Paracoccus_denitrificans_strain_DSM_413_SEED_model (Riemer1818/cattlelyst_models_2021): Naphthalene degradation
Organism: Paracoccus denitrificans
7 reactions and 6 genes.
The model file names no subsystems; reactions are grouped by the subsystem or pathway that their identifiers have in BiGG, VMH, KEGG or MetaCyc, so a group may be only a fragment of its pathway.

1. rxn04723 (rxn04723_c0), EC 1.2.1.-
   H2O + NAD + 3-Methylsalicylaldehyde ⇌ NADH + 2 H+ + 3-Methylsalicylate  (cytosol_0)
   Genes: fig|266.10.peg.2539

2. 2 naphthylmethanol NAD plus oxidoreductase (rxn04736_c0), EC 1.1.1.1
   NAD + (2-Naphthyl)methanol ⇌ NADH + H+ + 2-Naphthaldehyde  (cytosol_0)
   Genes: fig|266.10.peg.158 or fig|266.10.peg.3258 or fig|266.10.peg.5147 or fig|266.10.peg.2967 or fig|266.10.peg.3019

3. rxn04737 (rxn04737_c0), EC 1.2.1.-
   H2O + NAD + 2-Naphthaldehyde ⇌ NADH + 2 H+ + 2-Naphthoic acid  (cytosol_0)
   Genes: fig|266.10.peg.2539

4. salicylaldehyde:NAD+ oxidoreductase (rxn02107_c0), EC 1.2.1.-, 1.2.1.65
   H2O + NAD + Salicylaldehyde ⇌ NADH + 2 H+ + SALC  (cytosol_0)
   Genes: fig|266.10.peg.2539

5. 1 hydroxymethylnaphthalene NAD plus oxidoreductase (rxn04726_c0), EC 1.1.1.1
   NAD + 1-Naphthalenemethanol ⇌ NADH + H+ + 1-Naphthaldehyde  (cytosol_0)
   Genes: fig|266.10.peg.2967 or fig|266.10.peg.3019 or fig|266.10.peg.158 or fig|266.10.peg.3258 or fig|266.10.peg.5147

6. rxn04727 (rxn04727_c0), EC 1.2.1.-
   H2O + NAD + 1-Naphthaldehyde ⇌ NADH + 2 H+ + 1-Naphthoic acid  (cytosol_0)
   Genes: fig|266.10.peg.2539

7. rxn04744 (rxn04744_c0), EC 1.2.1.-
   H2O + NAD + 4-Hydroxymethylsalicylaldehyde ⇌ NADH + 2 H+ + 4-Hydroxymethylsalicylate  (cytosol_0)
   Genes: fig|266.10.peg.2539

Genes: fig|266.10.peg.2539, fig|266.10.peg.158, fig|266.10.peg.3258, fig|266.10.peg.5147, fig|266.10.peg.2967, fig|266.10.peg.3019